Reactions with no subsystem in Streptococcus pyogenes serotype M12 (strain MGAS2096) (part 4 of 4)
Subsystem of Path2Models BMID000000141483, a genome-scale metabolic model of Streptococcus pyogenes serotype M12 (strain MGAS2096). It holds 551 reactions and 355 genes.

419. MNXR62005_i, EC 2.7.1.69
   3'-phospho-L-histidine + alpha-lactose <=> lactose 6-phosphate + a [protein]-L-histidine  (intracellular)
   Genes: MetaCyc_GH2N_203_MONOMER or MetaCyc_GH2N_204_MONOMER or MetaCyc_GH2N_205_MONOMER or MetaCyc_GH2N_540_MONOMER or MetaCyc_GH2N_583_MONOMER or MetaCyc_GH2N_584_MONOMER or MetaCyc_GH2N_585_MONOMER or MetaCyc_GH2N_587_MONOMER or MetaCyc_GH2N_786_MONOMER or MetaCyc_GH2N_1138_MONOMER or MetaCyc_GH2N_1139_MONOMER or MetaCyc_GH2N_1140_MONOMER or MetaCyc_GH2N_1493_MONOMER or MetaCyc_GH2N_1494_MONOMER or MetaCyc_GH2N_1495_MONOMER or MetaCyc_GH2N_1496_MONOMER or MetaCyc_GH2N_1574_MONOMER or MetaCyc_GH2N_1575_MONOMER or MetaCyc_GH2N_1576_MONOMER or MetaCyc_GH2N_1577_MONOMER or MetaCyc_GH2N_1636_MONOMER or MetaCyc_GH2N_1734_MONOMER or MetaCyc_GH2N_1735_MONOMER or MetaCyc_GH2N_1762_MONOMER or MetaCyc_GH2N_1763_MONOMER or MetaCyc_GH2N_1790_MONOMER or MetaCyc_GH2N_1855_MONOMER or MetaCyc_GH2N_1856_MONOMER or MetaCyc_GH2N_1857_MONOMER or MetaCyc_GH2N_1895_MONOMER

420. MNXR61950_i, EC 2.7.1.69
   H2O + a [protein]-L-histidine + D-fructofuranose 1-phosphate(2-) <=> keto-D-fructose + 3'-phospho-L-histidine  (intracellular)
   Genes: MetaCyc_GH2N_203_MONOMER or MetaCyc_GH2N_204_MONOMER or MetaCyc_GH2N_205_MONOMER or MetaCyc_GH2N_540_MONOMER or MetaCyc_GH2N_583_MONOMER or MetaCyc_GH2N_584_MONOMER or MetaCyc_GH2N_585_MONOMER or MetaCyc_GH2N_587_MONOMER or MetaCyc_GH2N_786_MONOMER or MetaCyc_GH2N_1138_MONOMER or MetaCyc_GH2N_1139_MONOMER or MetaCyc_GH2N_1140_MONOMER or MetaCyc_GH2N_1493_MONOMER or MetaCyc_GH2N_1494_MONOMER or MetaCyc_GH2N_1495_MONOMER or MetaCyc_GH2N_1496_MONOMER or MetaCyc_GH2N_1574_MONOMER or MetaCyc_GH2N_1575_MONOMER or MetaCyc_GH2N_1576_MONOMER or MetaCyc_GH2N_1577_MONOMER or MetaCyc_GH2N_1636_MONOMER or MetaCyc_GH2N_1734_MONOMER or MetaCyc_GH2N_1735_MONOMER or MetaCyc_GH2N_1762_MONOMER or MetaCyc_GH2N_1763_MONOMER or MetaCyc_GH2N_1790_MONOMER or MetaCyc_GH2N_1855_MONOMER or MetaCyc_GH2N_1856_MONOMER or MetaCyc_GH2N_1857_MONOMER or MetaCyc_GH2N_1895_MONOMER

421. MNXR37417_i, EC 2.7.1.4
   H(+) + ADP + beta-D-fructofuranose 6-phosphate(2-) <=> keto-D-fructose + ATP  (intracellular)
   Genes: MetaCyc_GH2N_1633_MONOMER

422. MNXR61610_i, EC 2.7.1.69
   sucrose + 3'-phospho-L-histidine <=> a [protein]-L-histidine + sugar phosphate  (intracellular)
   Genes: MetaCyc_GH2N_203_MONOMER or MetaCyc_GH2N_204_MONOMER or MetaCyc_GH2N_205_MONOMER or MetaCyc_GH2N_540_MONOMER or MetaCyc_GH2N_583_MONOMER or MetaCyc_GH2N_584_MONOMER or MetaCyc_GH2N_585_MONOMER or MetaCyc_GH2N_587_MONOMER or MetaCyc_GH2N_786_MONOMER or MetaCyc_GH2N_1138_MONOMER or MetaCyc_GH2N_1139_MONOMER or MetaCyc_GH2N_1140_MONOMER or MetaCyc_GH2N_1493_MONOMER or MetaCyc_GH2N_1494_MONOMER or MetaCyc_GH2N_1495_MONOMER or MetaCyc_GH2N_1496_MONOMER or MetaCyc_GH2N_1574_MONOMER or MetaCyc_GH2N_1575_MONOMER or MetaCyc_GH2N_1576_MONOMER or MetaCyc_GH2N_1577_MONOMER or MetaCyc_GH2N_1636_MONOMER or MetaCyc_GH2N_1734_MONOMER or MetaCyc_GH2N_1735_MONOMER or MetaCyc_GH2N_1762_MONOMER or MetaCyc_GH2N_1763_MONOMER or MetaCyc_GH2N_1790_MONOMER or MetaCyc_GH2N_1855_MONOMER or MetaCyc_GH2N_1856_MONOMER or MetaCyc_GH2N_1857_MONOMER or MetaCyc_GH2N_1895_MONOMER

423. MNXR19579_i, EC 2.7.13.3
   H(+) + a protein N-phospho-L-histidine + ADP <=> ATP + a [protein]-L-histidine  (intracellular)
   Genes: MetaCyc_GH2N_353_MONOMER

424. MNXR61854_i, EC 4.1.3.3
   pyruvate + N-acetyl-alpha-D-mannosamine <=> N-acetylneuraminate  (intracellular)
   Genes: MetaCyc_GH2N_282_MONOMER

425. MNXR49244_i, EC 1.1.5.-
   pyruvate + an electron-transfer-related quinol <=> an electron-transfer-related quinone + (R)-lactate  (intracellular)

426. MNXR24324_i, EC 3.1.13.1
   AMP + RNase II substrate with no poly-A tail <=> RNase II poly-A substrate mRNA  (intracellular)
   Genes: MetaCyc_GH2N_485_MONOMER

427. MNXR37434_i, EC 3.2.1.35
   H2O + chondroitin sulfate <=> chondroitin sulfate disaccharide  (intracellular)
   Genes: MetaCyc_GH2N_645_MONOMER or MetaCyc_GH2N_1391_MONOMER or MetaCyc_GH2N_1517_MONOMER

428. MNXR36894_i, EC 3.2.1.35
   H2O + hyaluronate <=> hyaluronate  (intracellular)
   Genes: MetaCyc_GH2N_645_MONOMER or MetaCyc_GH2N_1391_MONOMER or MetaCyc_GH2N_1517_MONOMER

429. MNXR37433_i, EC 3.2.1.35
   H2O + dermatan sulfate <=> dermatan sulfate disaccharide  (intracellular)
   Genes: MetaCyc_GH2N_645_MONOMER or MetaCyc_GH2N_1391_MONOMER or MetaCyc_GH2N_1517_MONOMER

430. MNXR24139_i, EC 3.2.2.23
   an AP(apurinic or apyrimidinic) site created by glycosylic bond cleavage <=> a damaged DNA (purine or pyrimidine)  (intracellular)
   Genes: MetaCyc_GH2N_479_MONOMER

431. MNXR24841_i, EC 3.2.1.93
   H2O + alpha,alpha-trehalose 6-phosphate(2-) <=> beta-D-glucose + beta-D-glucose 6-phosphate(2-)  (intracellular)
   Genes: MetaCyc_GH2N_1894_MONOMER

432. MNXR63104_i, EC 3.2.1.21
   H2O + neolinustatin <=> beta-D-glucose + lotaustralin  (intracellular)
   Genes: MetaCyc_GH2N_1142_MONOMER or MetaCyc_GH2N_1390_MONOMER

433. MNXR49061_i, EC 3.2.1.21
   beta-D-glucose + a non glucosylated glucose acceptor <=> beta-D-glucoside + H2O  (intracellular)
   Genes: MetaCyc_GH2N_1142_MONOMER or MetaCyc_GH2N_1390_MONOMER

434. cellobiose glucohydrolase, EC 3.2.1.108, 3.2.1.21, 3.2.1.74
   2 beta-D-glucose <=> beta-cellobiose + H2O  (intracellular)
   Genes: MetaCyc_GH2N_1142_MONOMER or MetaCyc_GH2N_1390_MONOMER
   KEGG R06092

435. MNXR63103_i, EC 3.2.1.21
   H2O + linustatin <=> beta-D-glucose + linamarin  (intracellular)
   Genes: MetaCyc_GH2N_1142_MONOMER or MetaCyc_GH2N_1390_MONOMER

436. MNXR23025_i, EC 3.2.1.21
   H2O + cis-beta-D-glucosyl-2-hydroxycinnamate <=> beta-D-glucose + cis-2-coumarate  (intracellular)
   Genes: MetaCyc_GH2N_1142_MONOMER or MetaCyc_GH2N_1390_MONOMER

437. MNXR63102_i, EC 3.2.1.21
   H2O + (R)-4-hydroxymandelonitrile beta-D-glucoside <=> beta-D-glucose + hydrogen cyanide + 4-hydroxybenzaldehyde  (intracellular)
   Genes: MetaCyc_GH2N_1142_MONOMER or MetaCyc_GH2N_1390_MONOMER

438. 3-Ketolactose galactohydrolase, EC 3.2.1.23
   H2O + 3'-ketolactose <=> beta-D-glucose + 3-keto-beta-D-galactose  (intracellular)
   Genes: MetaCyc_GH2N_1381_MONOMER
   KEGG R04783, R06144

439. MNXR61892_i, EC 3.2.1.108, 3.2.1.23
   H2O + alpha-lactose <=> beta-D-glucose + beta-D-galactose  (intracellular)
   Genes: MetaCyc_GH2N_1381_MONOMER

440. MNXR39730_i, EC 2.4.1.25
   beta-D-glucose + alpha-maltotetraose <=> alpha-maltotriose + beta-maltose  (intracellular)
   Genes: MetaCyc_GH2N_1114_MONOMER or MetaCyc_GH2N_1115_MONOMER

441. MNXR62566_i, EC 2.4.1.25
   linear maltodextrin + alpha-D-glucose <=> linear maltodextrin + beta-maltose  (intracellular)
   Genes: MetaCyc_GH2N_1114_MONOMER or MetaCyc_GH2N_1115_MONOMER

442. 1,4-alpha-D-Glucan:orthophosphate alpha-D-glucosyltransferase, EC 2.4.1.1
   linear maltodextrin + phosphate <=> linear maltodextrin + alpha-D-glucose 1-phosphate(2-)  (intracellular)
   Genes: MetaCyc_GH2N_548_MONOMER or MetaCyc_GH2N_1113_MONOMER
   KEGG R01821, R06050

443. MNXR37629_i, EC 2.4.1.1
   a long-linear glucan + phosphate <=> a long-linear glucan + alpha-D-glucose 1-phosphate(2-)  (intracellular)
   Genes: MetaCyc_GH2N_548_MONOMER or MetaCyc_GH2N_1113_MONOMER

444. MNXR22479_i, EC 3.2.1.41
   a large-branched glucan + H2O <=> a long-linear glucan  (intracellular)
   Genes: MetaCyc_GH2N_1778_MONOMER

445. MNXR22483_i, EC 2.4.1.25
   a long-linear glucan + alpha-D-glucose <=> a short glucan  (intracellular)
   Genes: MetaCyc_GH2N_1114_MONOMER or MetaCyc_GH2N_1115_MONOMER

446. MNXR37145_i, EC 2.4.1.1
   alpha-maltotetraose + alpha-D-glucose 1-phosphate(2-) <=> glycogen + phosphate  (intracellular)
   Genes: MetaCyc_GH2N_548_MONOMER or MetaCyc_GH2N_1113_MONOMER

447. MNXR61973_i, EC 2.4.1.1
   limit dextrin + alpha-D-glucose 1-phosphate(2-) <=> glycogen + phosphate  (intracellular)
   Genes: MetaCyc_GH2N_548_MONOMER or MetaCyc_GH2N_1113_MONOMER

448. MNXR37839_i, EC 2.4.1.1
   alpha-D-glucose 1-phosphate(2-) <=> a debranched limit dextrin + phosphate  (intracellular)
   Genes: MetaCyc_GH2N_548_MONOMER or MetaCyc_GH2N_1113_MONOMER

449. MNXR63884_i, EC 3.2.1.33
   H2O + limit dextrin <=> alpha-maltotetraose + a debranched limit dextrin  (intracellular)
   Genes: MetaCyc_GH2N_1778_MONOMER

450. MNXR19762_i, EC 3.2.1.33
   beta-D-glucose + a debranched limit dextrin <=> a limit dextrin with short branches + H2O  (intracellular)

451. MNXR63669_i, EC 2.4.1.25
   limit dextrin <=> a limit dextrin with short branches  (intracellular)
   Genes: MetaCyc_GH2N_1114_MONOMER or MetaCyc_GH2N_1115_MONOMER

452. MNXR39737_i, EC 2.4.1.1
   alpha-maltotriose + alpha-D-glucose 1-phosphate(2-) <=> alpha-maltotetraose + phosphate  (intracellular)
   Genes: MetaCyc_GH2N_548_MONOMER or MetaCyc_GH2N_1113_MONOMER

453. MNXR37560_i, EC 2.4.1.1
   a linear malto-oligosaccharide + phosphate <=> a linear malto-oligosaccharide + alpha-D-glucose 1-phosphate(2-)  (intracellular)
   Genes: MetaCyc_GH2N_548_MONOMER or MetaCyc_GH2N_1113_MONOMER

454. MNXR63885_i, EC 2.4.1.1
   phosphate + alpha-D-glucose <=> alpha-D-glucose 1-phosphate(2-) + alpha-D-glucose  (intracellular)
   Genes: MetaCyc_GH2N_548_MONOMER or MetaCyc_GH2N_1113_MONOMER

455. MNXR39720_i, EC 3.2.1.20
   H2O + alpha-maltotriose <=> beta-maltose + alpha-D-glucose  (intracellular)

456. MNXR37313_i
   beta-D-glucose 1-phosphate(2-) <=> alpha-D-glucose 1-phosphate(2-)  (intracellular)

457. MNXR59098_i, EC 3.2.1.135, 3.2.1.41, 3.2.1.54
   H2O + pullulans <=> alpha-maltotriose  (intracellular)
   Genes: MetaCyc_GH2N_1778_MONOMER

458. MNXR62592_i, EC 2.4.1.25
   alpha-maltotriose + glucan <=> D-glucopyranose + glucan  (intracellular)
   Genes: MetaCyc_GH2N_1114_MONOMER or MetaCyc_GH2N_1115_MONOMER

459. MNXR61839_i, EC 3.2.1.86
   H2O + 6-phosphonato-beta-D-glucosyl-(1->4)-D-glucose(2-) <=> beta-D-glucose + beta-D-glucose 6-phosphate(2-)  (intracellular)
   Genes: MetaCyc_GH2N_541_MONOMER

460. MNXR19759_i, EC 3.2.1.26
   beta-D-fructofuranose + beta-D-glucose 6-phosphate(2-) <=> sucrose 6(F)-phosphate(2-) + H2O  (intracellular)
   Genes: MetaCyc_GH2N_1637_MONOMER

461. MNXR63976_i, EC 3.2.1.86
   H2O + methyl β-D-glucoside 6-phosphate <=> methanol + beta-D-glucose 6-phosphate(2-)  (intracellular)
   Genes: MetaCyc_GH2N_541_MONOMER

462. MNXR22118_i, EC 3.2.1.23
   2 H2O + XLLG xyloglucan oligosaccharide <=> 2 beta-D-galactose + XXXG xyloglucan oligosaccharide  (intracellular)
   Genes: MetaCyc_GH2N_1381_MONOMER

463. MNXR22117_i, EC 3.2.1.23
   H2O + XLXG xyloglucan oligosaccharide <=> beta-D-galactose + XXXG xyloglucan oligosaccharide  (intracellular)
   Genes: MetaCyc_GH2N_1381_MONOMER

464. MNXR22116_i, EC 3.2.1.23
   H2O + XXLG xyloglucan oligosaccharide <=> beta-D-galactose + XXXG xyloglucan oligosaccharide  (intracellular)
   Genes: MetaCyc_GH2N_1381_MONOMER

465. MNXR61701_i, EC 3.2.1.23
   H2O + a beta-D-galactoside <=> beta-D-galactose + a non galactosylated galactose acceptor  (intracellular)
   Genes: MetaCyc_GH2N_1381_MONOMER

466. MNXR24206_i, EC 2.7.7.-
   an insertion sequence element IS30 <=> an insertion sequence IS30 with integrated transposon  (intracellular)
   Genes: MetaCyc_GH2N_49_MONOMER or MetaCyc_GH2N_202_MONOMER or MetaCyc_GH2N_223_MONOMER or MetaCyc_GH2N_224_MONOMER or MetaCyc_GH2N_225_MONOMER or MetaCyc_GH2N_226_MONOMER or MetaCyc_GH2N_229_MONOMER or MetaCyc_GH2N_230_MONOMER or MetaCyc_GH2N_236_MONOMER or MetaCyc_GH2N_247_MONOMER or MetaCyc_GH2N_248_MONOMER or MetaCyc_GH2N_322_MONOMER or MetaCyc_GH2N_364_MONOMER or MetaCyc_GH2N_400_MONOMER or MetaCyc_GH2N_465_MONOMER or MetaCyc_GH2N_531_MONOMER or MetaCyc_GH2N_532_MONOMER or MetaCyc_GH2N_672_MONOMER or MetaCyc_GH2N_673_MONOMER or MetaCyc_GH2N_789_MONOMER or MetaCyc_GH2N_810_MONOMER or MetaCyc_GH2N_905_MONOMER or MetaCyc_GH2N_1121_MONOMER or MetaCyc_GH2N_1122_MONOMER or MetaCyc_GH2N_1123_MONOMER or MetaCyc_GH2N_1134_MONOMER or MetaCyc_GH2N_1147_MONOMER or MetaCyc_GH2N_1148_MONOMER or MetaCyc_GH2N_1149_MONOMER or MetaCyc_GH2N_1230_MONOMER or MetaCyc_GH2N_1247_MONOMER or MetaCyc_GH2N_1248_MONOMER or MetaCyc_GH2N_1249_MONOMER or MetaCyc_GH2N_1401_MONOMER or MetaCyc_GH2N_1631_MONOMER or MetaCyc_GH2N_1796_MONOMER or MetaCyc_GH2N_1819_MONOMER or MetaCyc_GH2N_1822_MONOMER or MetaCyc_GH2N_1823_MONOMER or MetaCyc_GH2N_1974_MONOMER or MetaCyc_GH2N_1975_MONOMER

467. MNXR63871_i
   ADP + single-stranded DNA + phosphate <=> a supercoiled duplex DNA + ATP  (intracellular)
   Genes: MetaCyc_GH2N_355_MONOMER or MetaCyc_GH2N_599_MONOMER or MetaCyc_GH2N_1615_MONOMER or MetaCyc_GH2N_1944_MONOMER

468. MNXR24194_i, EC 5.99.1.-
   a DNA segment <=> a DNA segment in reverse orientation  (intracellular)
   Genes: MetaCyc_GH2N_1910_MONOMER

469. MNXR19870_i, EC 3.4.21.110
   a C5a anaphylatoxin <=> a cleaved C5a anaphylatoxin (inactivated)  (intracellular)
   Genes: MetaCyc_GH2N_1821_MONOMER

470. MNXR2316_i, EC 6.3.3.2
   (6R)-5,10-methenyltetrahydrofolate + ADP + phosphate <=> (6S)-5-formyltetrahydrofolate(2-) + ATP  (intracellular)

471. MNXR63873_i, EC 2.7.7.-
   single-stranded DNA <=> a short RNA Segment  (intracellular)
   Genes: MetaCyc_GH2N_716_MONOMER or MetaCyc_GH2N_1543_MONOMER

472. S-(2-Hydroxyacyl)glutathione hydrolase, EC 3.1.2.6
   H2O + S-(2-hydroxyacyl)glutathione <=> glutathione + 2-hydroxy carboxylate  (intracellular)
   Genes: MetaCyc_GH2N_597_MONOMER
   KEGG R04090

473. MNXR61974_i, EC 2.5.1.18
   H(+) + 2,4-dinitrophenyl-S-glutathione + Cl(-) <=> 1-chloro-2,4-dinitrobenzene + glutathione  (intracellular)
   Genes: MetaCyc_GH2N_847_MONOMER

474. MNXR63158_i, EC 2.5.1.18
   glutathione + 4-hydroxynon-2-enal <=> 4-hydroxy-2-nonenal-glutathione conjugate  (intracellular)
   Genes: MetaCyc_GH2N_847_MONOMER

475. MNXR20437_i, EC 2.5.1.18
   glutathione + RX <=> HX + a glutathione-toxin conjugate  (intracellular)
   Genes: MetaCyc_GH2N_847_MONOMER

476. fluoroacetaldehyde:L-threonine aldehydetransferase, EC 2.2.1.8
   4-fluoro-L-threonine zwitterion + acetaldehyde <=> L-threonine zwitterion + fluoroacetaldehyde  (intracellular)
   KEGG R07247

477. MNXR23435_i, EC 3.1.3.1
   ethanol + phosphate <=> ethyl phosphate(2-) + H2O  (intracellular)
   Genes: MetaCyc_GH2N_1110_MONOMER

478. MNXR61793_i, EC 3.4.22.40
   H2O + bleomycin <=> a deamido-bleomycin  (intracellular)
   Genes: MetaCyc_GH2N_1446_MONOMER

479. MNXR57101_i, EC 2.7.6.2
   H(+) + AMP + Thiamine diphosphate <=> ATP + thiamine(1+)  (intracellular)
   Genes: MetaCyc_GH2N_290_MONOMER

480. MNXR5047_i, EC 3.1.3.2
   H2O + thiamine(1+) monophosphate(2-) <=> thiamine(1+) + phosphate  (intracellular)
   Genes: MetaCyc_GH2N_966_MONOMER or MetaCyc_GH2N_1695_MONOMER

481. MNXR61658_i, EC 3.1.26.8
   5S rRNA precursor + 2 H2O <=> a mature 5S-rRNA + 2 oligonucleotide  (intracellular)
   Genes: MetaCyc_GH2N_286_MONOMER

482. MNXR61645_i, EC 3.1.21.1
   double-stranded DNA <=> a 5' phosphodinucleotide + a 5'-phosphooligonucleotide  (intracellular)
   Genes: MetaCyc_GH2N_654_MONOMER or MetaCyc_GH2N_1509_MONOMER or MetaCyc_GH2N_1848_MONOMER or MetaCyc_GH2N_1849_MONOMER

483. MNXR63859_i, EC 3.1.11.5
   double-stranded DNA <=> a 5'-phosphooligonucleotide  (intracellular)
   Genes: MetaCyc_GH2N_1660_MONOMER

484. MNXR62026_i, EC 2.1.2.9
   (6S)-5,6,7,8-tetrahydrofolate + N-formylmethionyl-tRNA(fMet) <=> 10-formyltetrahydrofolate(2-) + L-methionyl-tRNA(fMet)  (intracellular)
   Genes: MetaCyc_GH2N_1427_MONOMER

485. MNXR49336_i, EC 5.2.1.8
   peptidylproline (ω = 180) <=> peptidylproline (ω = 0)  (intracellular)
   Genes: MetaCyc_GH2N_443_MONOMER or MetaCyc_GH2N_1255_MONOMER or MetaCyc_GH2N_1420_MONOMER or MetaCyc_GH2N_1705_MONOMER or MetaCyc_GH2N_1706_MONOMER or MetaCyc_GH2N_1841_MONOMER

486. MNXR36979_i, EC 5.1.3.9
   N-acyl-D-glucosamine 6-phosphate <=> an N-acyl-D-mannosamine 6-phosphate  (intracellular)
   Genes: MetaCyc_GH2N_276_MONOMER

487. MNXR20574_i, EC 2.7.1.60
   H(+) + ADP + an N-acyl-D-mannosamine 6-phosphate <=> ATP + an N-acyl-D-mannosamine  (intracellular)
   Genes: MetaCyc_GH2N_283_MONOMER

488. MNXR61702_i, EC 3.2.1.24
   A + alpha-D-mannose <=> H2O + alpha-D-mannoside  (intracellular)
   Genes: MetaCyc_GH2N_1395_MONOMER

489. MNXR55552_i, EC 2.7.6.5
   H(+) + guanosine 3',5'-bis(diphosphate) + AMP <=> ATP + GDP(2-)  (intracellular)
   Genes: MetaCyc_GH2N_803_MONOMER or MetaCyc_GH2N_978_MONOMER or MetaCyc_GH2N_1785_MONOMER

490. MNXR63988_i, EC 1.17.4.-
   H2O + dGDP + an oxidized NrdH glutaredoxin-like protein <=> GDP(2-) + a reduced NrdH glutaredoxin-like protein  (intracellular)

491. MNXR63986_i, EC 1.17.4.-
   UDP + a reduced NrdH glutaredoxin-like protein <=> H2O + dUDP + an oxidized NrdH glutaredoxin-like protein  (intracellular)

492. MNXR63987_i, EC 1.17.4.-
   H2O + dADP + an oxidized NrdH glutaredoxin-like protein <=> ADP + a reduced NrdH glutaredoxin-like protein  (intracellular)

493. MNXR62119_i, EC 1.17.4.-
   CDP + an oxidized NrdH glutaredoxin-like protein <=> H2O + dCDP + a reduced NrdH glutaredoxin-like protein  (intracellular)

494. MNXR61721_i, EC 3.2.1.70
   H2O + a dextran <=> glucose  (intracellular)
   Genes: MetaCyc_GH2N_1780_MONOMER

495. aryl-sulfate sulfohydrolase, EC 3.1.6.1
   H(+) + phenol + sulfate <=> aryl sulfate + H2O  (intracellular)
   Genes: MetaCyc_GH2N_740_MONOMER
   KEGG R01243

496. MNXR63889_i
   H(+) + ADP + 3-(3-sn-phosphatidyl)-sn-glycerol 1-phosphate <=> ATP + sn-glycerol 3-phosphate(2-)  (intracellular)
   Genes: MetaCyc_GH2N_689_MONOMER

497. MNXR63900_i, EC 1.1.5.3
   L-glutamine residue + sn-glycerol 3-phosphate(2-) <=> an ubiquinol + glycerone phosphate  (intracellular)
   Genes: MetaCyc_GH2N_1471_MONOMER

498. MNXR63948_i, EC 1.3.5.2, 1.3.99.11
   (S)-dihydroorotate + L-glutamine residue <=> an ubiquinol + orotate  (intracellular)

499. RXN-13805
   hexadecanedioyl-CoA: C37H60N7O19P3S + sn-glycerol 3-phosphate(2-) <=> CoA + 1-C16:0-DCA-2-LPA: C19H35O9P  (intracellular)
   Genes: MetaCyc_GH2N_53_MONOMER or MetaCyc_GH2N_835_MONOMER

500. MNXR62064_i, EC 2.7.8.20
   an MDO-6-(glycerophospho)-D-glucose + 1,2-diacyl-sn-glycerol <=> an MDO-O-glucose + sn-glycerol 3-phosphate(2-)  (intracellular)
   Genes: MetaCyc_GH2N_727_MONOMER

501. MNXR20623_i, EC 2.7.8.21
   an MDO-6-(glycerophospho)-D-glucose + an MDO-O-glucose <=> an MDO-6-(glycerophospho)-D-glucose + an MDO-O-glucose  (intracellular)
   Genes: MetaCyc_GH2N_727_MONOMER

502. MNXR63856_i
   sn-glycerol 1-phosphate(2-) + a diacylglycerol prolipoprotein <=> a prolipoprotein + sn-glycerol 3-phosphate(2-)  (intracellular)
   Genes: MetaCyc_GH2N_549_MONOMER

503. MNXR61799_i, EC 3.4.23.36
   a prolipoprotein + H2O <=> a cleaved lipoprotein signal peptide + lipoprotein  (intracellular)
   Genes: MetaCyc_GH2N_756_MONOMER

504. MNXR61929_i, EC 4.1.99.3
   cyclobutadipyrimidine <=> DNA-Adjacent-Pyrimidines  (intracellular)
   Genes: MetaCyc_GH2N_1310_MONOMER

505. MNXR48354_i, EC 5.4.99.12
   a tRNA pseudouridine38-40 <=> a tRNA uridine38-40  (intracellular)
   Genes: MetaCyc_GH2N_1711_MONOMER

506. MNXR20037_i, EC 5.3.3.14
   a cis-Δ3-decenoyl-[acp] <=> a trans-Δ2-decenoyl-[acp]  (intracellular)

507. MNXR63934_i, EC 1.3.5.3
   protoporphyrinogen(2-) + 3 a menaquinone <=> 3 a menaquinol + Protoporphyrin  (intracellular)

508. MNXR52112_i, EC 1.3.5.4
   succinate(2-) + a menaquinone <=> a menaquinol + fumarate(2-)  (intracellular)

509. MNXR20666_i, EC 3.1.3.48
   H2O + a protein-L-tyrosine phosphate <=> a [protein]-L-tyrosine + phosphate  (intracellular)
   Genes: MetaCyc_GH2N_70_MONOMER

510. MNXR19655_i, EC 3.1.22.4
   DNA combined with exogenous DNA to form a recombinational junction <=> resolution of recombinational junction formation of two intact strands  (intracellular)
   Genes: MetaCyc_GH2N_69_MONOMER

511. MNXR62919_i, EC 3.1.3.27
   H2O + phosphatidylglycerophosphate (1-octadecenoyl(9Z), 2-palmitoyl) <=> phosphate + 1-18:1-2-16:0-phosphatidylglycerol  (intracellular)

512. beta-Lactamhydrolase, EC 3.5.2.6
   beta-lactam + H2O <=> a substituted β-amino acid  (intracellular)
   Genes: MetaCyc_GH2N_1664_MONOMER or MetaCyc_GH2N_10_MONOMER
   KEGG R03743

513. MNXR61873_i, EC 3.1.1.29
   H2O + N-substituted aminoacyl-tRNA <=> an N-substituted amino acid + polynucleotide  (intracellular)
   Genes: MetaCyc_GH2N_5_MONOMER

514. MNXR63853_i
   polynucleotide <=> tRNA containing 5,6-dihydrouridine  (intracellular)
   Genes: MetaCyc_GH2N_154_MONOMER

515. MNXR62606_i, EC 3.1.1.29
   H2O + Asn-tRNA(Asn) <=> 2 H(+) + L-asparagine zwitterion + tRNA(Asn)  (intracellular)
   Genes: MetaCyc_GH2N_5_MONOMER

516. MNXR62124_i
   (S)-4,5-dihydroxypentane-2,3-dione <=> (2R,4S)-2-methyl-2,4-dihydroxydihydrofuran-3-one  (intracellular)

517. MNXR62125_i
   H2O + (2R,4S)-2-methyl-2,4-dihydroxydihydrofuran-3-one <=> (2R,4S)-2-methyltetrahydrofuran-2,3,3,4-tetrol  (intracellular)

518. MNXR61732_i, EC 3.2.1.96
   H2O + a glycopeptide-D-mannosyl-N4-(N-acetyl-D-glucosaminyl)2-asparagine <=> a glycopeptide-D-mannosyl-N4-N-acetyl-D-glucosamine + N-acetyl-D-glucosamine-asparagine  (intracellular)
   Genes: MetaCyc_GH2N_1634_MONOMER

519. MNXR37344_i, EC 3.1.3.25
   H2O + myo-inositol monophosphate <=> myo-inositol + phosphate  (intracellular)
   Genes: MetaCyc_GH2N_1073_MONOMER

520. MNXR58022_i, EC 3.1.3.25
   H2O + 1D-myo-inositol 6-phosphate(2-) <=> myo-inositol + phosphate  (intracellular)

521. MNXR62244_i, EC 3.1.3.25
   myo-inositol + phosphate <=> 1D-myo-inositol (5)-monophosphate + H2O  (intracellular)

522. MNXR63326_i
   H2O + 1D-myo-inositol (2) monophosphate <=> myo-inositol + phosphate  (intracellular)

523. MNXR24228_i, EC 3.5.1.28
   GlcNAc-1,6-anhMurNAc-L-Ala-γ-D-Glu-DAP-D-Ala + H2O <=> N-acetyl-β-D-glucosamine(anhydrous)-N-acetylmuramate + L-alanyl-gamma-D-glutamyl-meso-diaminopimelate-D-alanine  (intracellular)
   Genes: MetaCyc_GH2N_61_MONOMER or MetaCyc_GH2N_563_MONOMER or MetaCyc_GH2N_1598_MONOMER

524. MNXR61838_i, EC 5.99.1.3
   ATP + double-stranded DNA <=> a negatively supercoiled DNA + ADP + phosphate  (intracellular)
   Genes: MetaCyc_GH2N_668_MONOMER or MetaCyc_GH2N_1004_MONOMER

525. MNXR20040_i, EC 5.99.1.2
   a negatively supercoiled DNA <=> a relaxed DNA  (intracellular)
   Genes: MetaCyc_GH2N_836_MONOMER or MetaCyc_GH2N_837_MONOMER or MetaCyc_GH2N_1015_MONOMER

526. MNXR22956_i, EC 4.2.1.17
   a cis-2-enoyl-CoA + H2O <=> a (3R)-3-hydroxyacyl-CoA  (intracellular)
   Genes: MetaCyc_GH2N_1593_MONOMER

527. MNXR21330_i, EC 4.2.1.17
   H2O + 4-coumaroyl-CoA <=> 3-(4-hydroxyphenyl)-3-hydroxy-propionyl-CoA  (intracellular)
   Genes: MetaCyc_GH2N_1593_MONOMER

528. MNXR62226_i, EC 4.1.2.25
   glycolaldehyde + 2-amino-6-(hydroxymethyl)-7,8-dihydropteridin-4-ol <=> 7,8-dihydromonapterin  (intracellular)
   Genes: MetaCyc_GH2N_953_MONOMER

529. MNXR20567_i, EC 2.7.1.59
   H(+) + N-acetyl-D-glucosamine 6-phosphate + ADP <=> N-acetyl-beta-D-glucosamine + ATP  (intracellular)

530. MNXR61981_i, EC 4.2.2.1
   hyaluronate <=> 4-deoxy-beta-D-gluc-4-enuronosyl-(1->3)-N-acetyl-D-galactosamine  (intracellular)
   Genes: MetaCyc_GH2N_886_MONOMER or MetaCyc_GH2N_887_MONOMER

531. MNXR20028_i, EC 4.2.99.18
   a 3'-terminal unsaturated sugar + a 5'-phosphopolynucleotide <=> a DNA containing abasic site  (intracellular)
   Genes: MetaCyc_GH2N_858_MONOMER

532. MNXR24138_i, EC 4.2.99.18
   a DNA containing a apyrimidinic site <=> a damaged DNA pyrimidine  (intracellular)
   Genes: MetaCyc_GH2N_858_MONOMER

533. MNXR61653_i, EC 3.1.26.11
   H2O + a tRNA precursor <=> mature tRNA + a single-stranded oligoribonucleotide  (intracellular)
   Genes: MetaCyc_GH2N_853_MONOMER

534. MNXR20792_i
   (S)-4,5-dihydroxypentane-2,3-dione <=> (2S,4S)-2-methyl-2,4-dihydroxydihydrofuran-3-one  (intracellular)

535. MNXR20794_i
   H2O + (2S,4S)-2-methyl-2,4-dihydroxydihydrofuran-3-one <=> (2S,4S)-2-methyl-2,3,3,4-tetrahydroxytetrahydrofuran  (intracellular)

536. MNXR24096_i, EC 1.14.13.105
   H(+) + 3-isopropenyl-6-oxoheptanoate <=> 7-hydroxy-4-isopropenyl-7-methyloxepan-2-one  (intracellular)

537. MNXR63184_i
   2-acylglycerol <=> a monoacylglycerol  (intracellular)

538. MNXR61542_i, EC 2.4.1.157
   H(+) + a 3-D-glucosyl-1,2-diacylglycerol + UDP <=> UDP-D-glucose(2-) + 1,2-diacyl-sn-glycerol  (intracellular)
   Genes: MetaCyc_GH2N_497_MONOMER

539. MNXR23438_i
   H2O + 7H-purine <=> 2 H(+) + 8-hydroxypurine  (intracellular)

540. MNXR23439_i
   H2O + 8-hydroxypurine <=> 6,8-dihydroxypurine  (intracellular)

541. MNXR23436_i
   H2O + hypoxanthine <=> 6,8-dihydroxypurine  (intracellular)

542. MNXR63612_i
   H2O + 6,8-dihydroxypurine <=> 4 H(+) + urate  (intracellular)

543. RXN-14026
   CMP + H2O <=> cytidine + phosphate  (intracellular)
   Genes: MetaCyc_GH2N_802_MONOMER

544. MNXR24216_i, EC 3.2.2.20
   3-methyladenine + a DNA containing a purinic site <=> a DNA with alkylated adenine + H2O  (intracellular)
   Genes: MetaCyc_GH2N_1912_MONOMER

545. BIOMASS_REACTION
   glycine + L-tyrosine zwitterion + L-aspartate(1-) + L-lysinium(1+) + L-threonine zwitterion + L-isoleucine zwitterion + L-leucine zwitterion + L-valine zwitterion + L-argininium(1+) + L-asparagine zwitterion + glutamate(1-) + L-glutamine zwitterion + L-proline + L-histidine zwitterion + L-alanine zwitterion + L-serine + L-cysteine zwitterion + L-methionine zwitterion + L-phenylalanine + L-tryptophan zwitterion + AMP + GMP(3-) + CMP + UMP(2-) + dAMP + dGMP(2-) + dCMP(2-) + dTMP + glycogen + ATP => ADP + phosphate + biomass  (biomass)

546. Phosphoprotein phosphohydrolase, EC 3.1.3.16
   H2O + a phosphoprotein <=> protein polypeptide chain + phosphate  (intracellular)
   Genes: MetaCyc_GH2N_1425_MONOMER
   KEGG R00164

547. ATP:protein phosphotransferase, EC 2.7.1.13, 2.7.11.1, 2.7.11.10, 2.7.11.11, 2.7.11.12, 2.7.11.13, 2.7.11.17, 2.7.11.21, 2.7.11.22, 2.7.11.24, 2.7.11.25, 2.7.11.30, 2.7.11.8, 2.7.11.9, 2.7.12.1, 2.7.12.2
   ATP + protein polypeptide chain <=> a phosphoprotein + ADP  (intracellular)
   Genes: MetaCyc_GH2N_548_MONOMER or MetaCyc_GH2N_1424_MONOMER
   KEGG R00162

548. MNXR63848_i, EC 3.2.1.26
   H2O + beta-D-fructofuranoside <=> beta-D-fructofuranose + beta-D-fructofuranoside  (intracellular)
   Genes: MetaCyc_GH2N_1637_MONOMER

549. MNXR19827_i, EC 3.4.11.-, 3.4.11.2, 3.4.21.-
   polypeptide <=> 2 polypeptide  (intracellular)
   Genes: MetaCyc_GH2N_1064_MONOMER

550. MNXR37110_i, EC 6.3.2.17
   ATP + an N10-formyl-tetrahydrofolate + L-glutamate <=> ADP + an N10-formyl-tetrahydrofolate + phosphate  (intracellular)

551. MNXR37935_i, EC 6.3.2.17
   a 5,10-methylene-tetrahydrofolate + ATP + L-glutamate <=> a 5,10-methylene-tetrahydrofolate + ADP + phosphate  (intracellular)